Path2Models BMID000000141478: Glyoxylate and dicarboxylate metabolism
Organism: Acinetobacter baumannii (strain ATCC 17978 / NCDC KC 755)
28 reactions and 61 genes.
The model assigns no subsystems; reactions are grouped by the KEGG pathway of their KEGG reaction, so a group may be only a fragment of its pathway. Arrows are two-way because the pipeline did not curate directions.

reaction | equation | compartment | EC | gene rule | PMID
MNXR30609_i: isocitrate hydro-lyase (cis-aconitate-forming) | H2O + cis-aconitate(3-) <=> isocitrate(3-) | intracellular | 4.2.1.3 | A1S_0076 or A1S_0558 or A1S_2126 or A1S_2127 | -
MNXR31733_i: isocitrate glyoxylate-lyase (succinate-forming) | isocitrate(3-) <=> succinate(2-) + glyoxylate | intracellular | 4.1.3.1 | A1S_1008 | -
MNXR3388_i: acetyl-CoA:glyoxylate C-acetyltransferase (thioester-hydrolysing, carboxymethyl-forming) | H2O + acetyl-CoA(4-) + glyoxylate <=> H(+) + CoA + (S)-malate | intracellular | 2.3.3.9, 4.1.3.2 | A1S_1601 or MetaCyc_GI0Q_1589_MONOMER | -
MNXR3464_i: (S)-malate:NAD+ oxidoreductase | H(+) + NADH(2-) + oxaloacetate <=> NAD(+) + (S)-malate | intracellular | 1.1.1.299, 1.1.1.37, 1.1.1.38 | A1S_3025 or MetaCyc_GI0Q_3014_MONOMER | -
MNXR9750_i: (S)-Malate:CoA ligase (ADP-forming) | CoA + ATP + (S)-malate <=> (S)-malyl-CoA + ADP + phosphate | intracellular | 6.2.1.9 | MetaCyc_GI0Q_2706_MONOMER | -
MNXR7109_i: (3S)-3-carboxy-3-hydroxypropanoyl-CoA glyoxylate-lyase (acetyl-CoA-forming) | acetyl-CoA(4-) + glyoxylate <=> (S)-malyl-CoA | intracellular | 4.1.3.24 | - | -
MNXR5147_i: (R)-Glycerate:NAD+ oxidoreductase | H(+) + NADH(2-) + 2-hydroxy-3-oxopropanoate <=> D-glycerate + NAD(+) | intracellular | 1.1.1.-, 1.1.1.60 | A1S_1790 | -
MNXR2756_i: ATP:(R)-glycerate 3-phosphotransferase | H(+) + 3-phospho-D-glycerate + ADP <=> D-glycerate + ATP | intracellular | 2.7.1.31 | A1S_2641 or MetaCyc_GI0Q_2629_MONOMER | -
MNXR6034_i: (R)-Glycerate:NADP+ oxidoreductase | H(+) + 2-hydroxy-3-oxopropanoate + NADPH <=> D-glycerate + NADP(+) | intracellular | 1.1.1.60 | A1S_1790 or MetaCyc_GI0Q_1778_MONOMER | -
MNXR3016_i: D-Glycerate:NADP+ 2-oxidoreductase | H(+) + 3-hydroxypyruvate + NADPH <=> D-glycerate + NADP(+) | intracellular | 1.1.1.79, 1.1.1.81, 1.1.1.92 | - | -
MNXR7120_i: meso-tartrate:NAD+ oxidoreductase | H(+) + NADH(2-) + 2-hydroxy-3-oxosuccinate(2-) <=> (2R,3S)-tartrate + NAD(+) | intracellular | 1.1.1.93, 1.3.1.7 | A1S_0849 or MetaCyc_GI0Q_837_MONOMER | -
MNXR16467_i: R06180 | H(+) + NADH(2-) + 2-hydroxy-3-oxosuccinate(2-) <=> NAD(+) + L-tartrate | intracellular | 1.1.1.93 | A1S_0849 or MetaCyc_GI0Q_837_MONOMER | -
MNXR2758_i: glycine synthase | glycine + (6S)-5,6,7,8-tetrahydrofolate + NAD(+) <=> NADH(2-) + CO(2) + NH4(+) + (6R)-5,10-methylenetetrahydrofolate | intracellular | 1.4.4.2, 1.8.1.4, 2.1.2.10 | A1S_1532 or MetaCyc_GI0Q_1520_MONOMER | -
MNXR2619_i: 5,10-Methylenetetrahydrofolate:glycine hydroxymethyltransferase | (6R)-5,10-methylenetetrahydrofolate + H2O + glycine <=> L-serine + (6S)-5,6,7,8-tetrahydrofolate | intracellular | 2.1.2.1 | A1S_2307 or MetaCyc_GI0Q_2295_MONOMER | -
MNXR5465_i: L-Serine:glyoxylate aminotransferase | L-serine + glyoxylate <=> glycine + 3-hydroxypyruvate | intracellular | 2.6.1.45 | A1S_2307 | -
MNXR3014_i: hydroxypyruvate aldose-ketose-isomerase | 3-hydroxypyruvate <=> 2-hydroxy-3-oxopropanoate | intracellular | 5.3.1.22 | A1S_0571 or MetaCyc_GI0Q_558_MONOMER | -
MNXR2317_i: 10-Formyltetrahydrofolate amidohydrolase | H2O + 10-formyltetrahydrofolate(2-) <=> H(+) + formate + (6S)-5,6,7,8-tetrahydrofolate | intracellular | 3.5.1.10 | A1S_0451 or MetaCyc_GI0Q_439_MONOMER | -
MNXR31971_i: N-Formyl-L-glutamate amidohydrolase | formate + L-glutamate <=> N-formyl-L-glutamate(2-) + H2O | intracellular | 3.5.1.68 | - | -
MNXR32767_i: L-Glutamate:ammonia ligase (ADP-forming) | H(+) + L-glutamine zwitterion + ADP + phosphate <=> NH4(+) + ATP + L-glutamate | intracellular | 6.3.1.2 | A1S_2136 or A1S_2352 or A1S_0962 or A1S_1466 or MetaCyc_GI0Q_2124_MONOMER or MetaCyc_GI0Q_2339_MONOMER or MetaCyc_GI0Q_2340_MONOMER | -
MNXR35431_i: L-glutamate:ferredoxin oxidoreductase (transaminating) | 2 H(+) + 2 reduced ferredoxin + 2-oxoglutarate + L-glutamine zwitterion <=> 2 oxidized ferredoxin + 2 L-glutamate | intracellular | 1.4.7.1 | MetaCyc_GI0Q_2032_MONOMER or MetaCyc_GI0Q_2033_MONOMER or MetaCyc_GI0Q_2034_MONOMER | -
MNXR1487_i: 4-hydroxy-2-oxoglutarate glyoxylate-lyase (pyruvate-forming) | pyruvate + glyoxylate <=> 4-hydroxy-2-oxoglutarate(2-) | intracellular | 4.1.1.3, 4.1.2.14, 4.1.3.16 | A1S_0484 | -
MNXR443_i: citrate hydro-lyase (cis-aconitate-forming) | H2O + cis-aconitate(3-) <=> citrate | intracellular | 4.2.1.3, 4.2.1.4 | A1S_0076 or A1S_0558 or A1S_2126 or A1S_2127 or MetaCyc_GI0Q_545_MONOMER or MetaCyc_GI0Q_2114_MONOMER or MetaCyc_GI0Q_2115_MONOMER or MetaCyc_GI0Q_2116_MONOMER or MetaCyc_GI0Q_74_MONOMER | -
MNXR1298_i: acetyl-CoA:oxaloacetate C-acetyltransferase (thioester-hydrolysing) | H2O + acetyl-CoA(4-) + oxaloacetate <=> H(+) + CoA + citrate | intracellular | 2.3.3.1, 2.3.3.3, 4.1.3.7 | A1S_2710 or MetaCyc_GI0Q_2698_MONOMER | -
MNXR341_i: Acetyl-CoA:acetyl-CoA C-acetyltransferase | CoA + acetoacetyl-CoA(4-) <=> 2 acetyl-CoA(4-) | intracellular | 2.3.1.16, 2.3.1.9 | A1S_1729 or A1S_2062 or A1S_2842 or A1S_2852 | -
MNXR4193_i: 2-Phosphoglycolate phosphohydrolase | H2O + 2-phosphonatoglycolate(3-) <=> glycolate + phosphate | intracellular | 3.1.3.18 | A1S_0035 or A1S_0273 or A1S_0406 or A1S_0822 or A1S_3399 or MetaCyc_GI0Q_34_MONOMER or MetaCyc_GI0Q_267_MONOMER or MetaCyc_GI0Q_394_MONOMER | -
MNXR13127_i: D-Ribulose 1,5-bisphosphate oxygenase | 2 H(+) + 3-phospho-D-glycerate + 2-phosphonatoglycolate(3-) <=> D-ribulose 1,5-bisphosphate(4-) + dioxygen | intracellular | 4.1.1.-, 4.1.1.39 | A1S_1741 | -
MNXR1045_i: hydrogen-peroxide:hydrogen-peroxide oxidoreductase | 2 H2O + dioxygen <=> 2 hydrogen peroxide | intracellular | 1.11.1.21, 1.11.1.6 | A1S_1351 or A1S_1386 or A1S_3382 or MetaCyc_GI0Q_400_MONOMER or MetaCyc_GI0Q_1374_MONOMER or MetaCyc_GI0Q_3375_MONOMER | -
MNXR154_i: (3R)-3-Hydroxybutanoyl-CoA hydro-lyase | H2O + crotonoyl-CoA(4-) <=> (R)-3-hydroxybutanoyl-CoA(4-) | intracellular | 1.1.1.36, 4.2.1.55 | - | -

Genes: A1S_0076, A1S_0558, A1S_2126, A1S_2127, MetaCyc_GI0Q_545_MONOMER, MetaCyc_GI0Q_2114_MONOMER, MetaCyc_GI0Q_2115_MONOMER, MetaCyc_GI0Q_2116_MONOMER, MetaCyc_GI0Q_74_MONOMER, A1S_2710, MetaCyc_GI0Q_2698_MONOMER, A1S_3025, MetaCyc_GI0Q_3014_MONOMER, A1S_1729, A1S_2062, A1S_2842, A1S_2852, A1S_2136, A1S_2352, A1S_0962, A1S_1466, MetaCyc_GI0Q_2124_MONOMER, MetaCyc_GI0Q_2339_MONOMER, MetaCyc_GI0Q_2340_MONOMER, A1S_2641, MetaCyc_GI0Q_2629_MONOMER, A1S_2307, MetaCyc_GI0Q_2295_MONOMER, A1S_1601, MetaCyc_GI0Q_1589_MONOMER, A1S_0571, MetaCyc_GI0Q_558_MONOMER, A1S_0484, A1S_1008, A1S_0451, MetaCyc_GI0Q_439_MONOMER, A1S_1790, MetaCyc_GI0Q_1778_MONOMER, A1S_0849, MetaCyc_GI0Q_837_MONOMER, A1S_0035, A1S_0273, A1S_0406, A1S_0822, A1S_3399, MetaCyc_GI0Q_34_MONOMER, MetaCyc_GI0Q_267_MONOMER, MetaCyc_GI0Q_394_MONOMER, A1S_1532, MetaCyc_GI0Q_1520_MONOMER, A1S_1351, A1S_1386, A1S_3382, MetaCyc_GI0Q_400_MONOMER, MetaCyc_GI0Q_1374_MONOMER, MetaCyc_GI0Q_3375_MONOMER, A1S_1741, MetaCyc_GI0Q_2032_MONOMER, MetaCyc_GI0Q_2033_MONOMER, MetaCyc_GI0Q_2034_MONOMER, MetaCyc_GI0Q_2706_MONOMER